Path2Models BMID000000142289: Lipoic acid metabolism
Organism: Mycoplasma leachii (strain 99/014/6)
2 reactions and 2 genes.
The model assigns no subsystems; reactions are grouped by the KEGG pathway of their KEGG reaction, so a group may be only a fragment of its pathway. Arrows are two-way because the pipeline did not curate directions.

- AMP + a [lipoyl-carrier protein] N6-lipoyl-L-lysine ⇌ lipoyl-AMP(1-) + apoprotein in the intracellular. R07771 (EC 2.7.7.63), encoded by MLEA_002600 or MLEA_004770.
- H(+) + lipoate + ATP ⇌ diphosphate(3-) + lipoyl-AMP(1-) in the intracellular. ATP:lipoate adenylyltransferase (EC 2.7.7.63), encoded by MLEA_002600 or MLEA_004770.